Acidovorax_sp__Leaf84_SEED_model (roschlec/phdproject): Pentose phosphate pathway
Organism: Acidovorax sp. Leaf84
15 reactions and 20 genes.
The model file names no subsystems; reactions are grouped by the subsystem or pathway that their identifiers have in BiGG, VMH, KEGG or MetaCyc, so a group may be only a fragment of its pathway.

1. ATP:D-ribose 5-phosphotransferase (rxn00772_c0), EC 2.7.1.15
   ATP + D-Ribose <-> ADP + H+ + ribose-5-phosphate  (cytosol_0)
   Genes: fig|1736240.5.peg.1179

2. D ribose 5 phosphate aldose ketose isomerase (rxn00777_c0), EC 5.3.1.6
   ribose-5-phosphate <-> D-Ribulose5-phosphate  (cytosol_0)
   Genes: fig|1736240.5.peg.4833

3. D-Ribulose-5-phosphate 3-epimerase (rxn01116_c0), EC 5.1.3.1
   D-Ribulose5-phosphate <-> D-Xylulose5-phosphate  (cytosol_0)
   Genes: fig|1736240.5.peg.4092 or (fig|1736240.5.peg.3890 or fig|1736240.5.peg.1134)

4. Sedoheptulose 7 phosphate D glyceraldehyde 3 phosphate glycolaldehyde transferase (rxn01200_c0), EC 2.2.1.1
   Glyceraldehyde3-phosphate + Sedoheptulose7-phosphate <-> ribose-5-phosphate + D-Xylulose5-phosphate  (cytosol_0)
   Genes: fig|1736240.5.peg.741

5. ATP D ribose 5 phosphate diphosphotransferase (rxn00770_c0), EC 2.7.6.1
   ATP + ribose-5-phosphate <-> AMP + H+ + PRPP  (cytosol_0)
   Genes: fig|1736240.5.peg.2359

6. D-Ribose 1,5-phosphomutase (rxn00778_c0), EC 5.4.2.2, 5.4.2.7
   Ribose 1-phosphate <-> ribose-5-phosphate  (cytosol_0)
   Genes: fig|1736240.5.peg.1436

7. Deoxyribokinase (rxn01987_c0), EC 2.7.1.15
   ADP + H+ + deoxyribose-5-phosphate <-> ATP + Thyminose  (cytosol_0)
   Genes: fig|1736240.5.peg.1179

8. beta-D-Glucose-6-phosphate:NADP+ 1-oxoreductase (rxn01975_c0), EC 1.1.1.49
   NADP + beta-D-Glucose 6-phosphate <-> NADPH + H+ + 6-phospho-D-glucono-1-5-lactone  (cytosol_0)
   Genes: fig|1736240.5.peg.2151

9. D-Glucono-1,5-lactone lactonohydrolase (rxn01107_c0), EC 3.1.1.17
   H2O + Gluconolactone -> H+ + GLCN  (cytosol_0)
   Genes: fig|1736240.5.peg.4607 or fig|1736240.5.peg.3204 or fig|1736240.5.peg.2155 or fig|1736240.5.peg.4706 or fig|1736240.5.peg.5070

10. D gluconate hydro lyase 2 dehydro 3 deoxy D gluconate forming (rxn01121_c0), EC 4.2.1.140, 4.2.1.39
   GLCN -> H2O + 2-keto-3-deoxygluconate  (cytosol_0)
   Genes: fig|1736240.5.peg.4694

11. ATP:2-dehydro-3-deoxy-D-gluconate 6-phosphotransferase (rxn01123_c0), EC 2.7.1.178, 2.7.1.45
   ATP + 2-keto-3-deoxygluconate <-> ADP + H+ + 2-Keto-3-deoxy-6-phosphogluconate  (cytosol_0)
   Genes: fig|1736240.5.peg.3641

12. 2 dehydro 3 deoxy D gluconate 6 phosphate D glyceraldehyde 3 phosphate lyase (rxn03884_c0), EC 4.1.2.-, 4.1.2.14
   2-Keto-3-deoxy-6-phosphogluconate <-> Pyruvate + Glyceraldehyde3-phosphate  (cytosol_0)
   Genes: fig|1736240.5.peg.2157 and fig|1736240.5.peg.2157

13. sedoheptulose 7 phosphate D glyceraldehyde 3 phosphate glyceronetransferase (rxn01333_c0), EC 2.2.1.2
   Glyceraldehyde3-phosphate + Sedoheptulose7-phosphate <-> D-fructose-6-phosphate + D-Erythrose4-phosphate  (cytosol_0)
   Genes: fig|1736240.5.peg.2141

14. ATP:D-Gluconate 6-phosphotransferase (rxn01275_c0), EC 2.7.1.12
   ATP + GLCN <-> ADP + H+ + 6-Phospho-D-gluconate  (cytosol_0)
   Genes: fig|1736240.5.peg.2775 or fig|1736240.5.peg.2775

15. 6 Phospho D gluconate hydro lyase2 dehydro 3 deoxy 6 phospho D gluconate forming (rxn01477_c0), EC 4.2.1.12
   6-Phospho-D-gluconate -> H2O + 2-Keto-3-deoxy-6-phosphogluconate  (cytosol_0)
   Genes: fig|1736240.5.peg.2156

Genes: fig|1736240.5.peg.4694, fig|1736240.5.peg.2157, fig|1736240.5.peg.4833, fig|1736240.5.peg.1179, fig|1736240.5.peg.2156, fig|1736240.5.peg.3641, fig|1736240.5.peg.4092, fig|1736240.5.peg.3890, fig|1736240.5.peg.1134, fig|1736240.5.peg.2141, fig|1736240.5.peg.2359, fig|1736240.5.peg.741, fig|1736240.5.peg.2775, fig|1736240.5.peg.2151, fig|1736240.5.peg.4607, fig|1736240.5.peg.3204, fig|1736240.5.peg.2155, fig|1736240.5.peg.4706, fig|1736240.5.peg.5070, fig|1736240.5.peg.1436